Pathway: Metabolic pathways - Ectopseudomonas chengduensis (part 1 of 8)
KEGG pathway pche01100
Organism: Ectopseudomonas chengduensis (Prokaryotes > Bacteria > other Gammaproteobacteria > Ectopseudomonas)
Projected from a reference pathway through KEGG orthologs, so not all of it need apply to this organism.
Class: Pathway map

## Fatty acid biosynthesis, elongation (module M00083, complete in this genome)
(1) Acetyl-[acyl-carrier protein] + Malonyl-[acyl-carrier protein] <=> Acetoacetyl-[acp]. Acetyl-[acyl-carrier protein] + Malonyl-[acyl-carrier protein] <=> Acetoacetyl-[acp] + CO2 + Acyl-carrier protein (R04355, EC 2.3.1.179, 2.3.1.41). Catalysed by 3-oxoacyl-[acyl-carrier-protein] synthase I: fabB (QYM18_18470); 3-oxoacyl-[acyl-carrier-protein] synthase II: fabF (QYM18_15945).
(2) Acetoacetyl-[acp] <=> (3R)-3-Hydroxybutanoyl-[acyl-carrier protein]. (3R)-3-Hydroxybutanoyl-[acyl-carrier protein] + NADP+ <=> Acetoacetyl-[acp] + NADPH + H+ (R04533, EC 1.1.1.100). Catalysed by 3-oxoacyl-[acyl-carrier protein] reductase: QYM18_02965, QYM18_11470, fabG (QYM18_15935).
(3) (3R)-3-Hydroxybutanoyl-[acyl-carrier protein] <=> But-2-enoyl-[acyl-carrier protein]. (3R)-3-Hydroxybutanoyl-[acyl-carrier protein] <=> But-2-enoyl-[acyl-carrier protein] + H2O (R04428, EC 4.2.1.59). Catalysed by 3-hydroxyacyl-[acyl-carrier protein] dehydratase / trans-2-decenoyl-[acyl-carrier protein] isomerase: fabA (QYM18_18475); 3-hydroxyacyl-[acyl-carrier-protein] dehydratase: fabZ (QYM18_23820).
(4) But-2-enoyl-[acyl-carrier protein] <=> Butyryl-[acp]. Butyryl-[acp] + NAD+ <=> But-2-enoyl-[acyl-carrier protein] + NADH + H+ (R04429, EC 1.3.1.9). Catalysed by enoyl-[acyl-carrier protein] reductase I: fabI (QYM18_21080). Alternatively: Butyryl-[acp] + NADP+ <=> But-2-enoyl-[acyl-carrier protein] + NADPH + H+ (R04430, EC 1.3.1.10). Catalysed by enoyl-[acyl-carrier protein] reductase I: fabI.
(5) Butyryl-[acp] + Malonyl-[acyl-carrier protein] <=> 3-Oxohexanoyl-[acp]. Butyryl-[acp] + Malonyl-[acyl-carrier protein] <=> 3-Oxohexanoyl-[acp] + CO2 + Acyl-carrier protein (R04952, EC 2.3.1.179, 2.3.1.41). Catalysed by 3-oxoacyl-[acyl-carrier-protein] synthase I: fabB; 3-oxoacyl-[acyl-carrier-protein] synthase II: fabF.
(6) 3-Oxohexanoyl-[acp] <=> (3R)-3-Hydroxyhexanoyl-[acyl-carrier protein]. (3R)-3-Hydroxyhexanoyl-[acyl-carrier protein] + NADP+ <=> 3-Oxohexanoyl-[acp] + NADPH + H+ (R04953, EC 1.1.1.100). Catalysed by 3-oxoacyl-[acyl-carrier protein] reductase: QYM18_02965, QYM18_11470, fabG.
(7) (3R)-3-Hydroxyhexanoyl-[acyl-carrier protein] <=> trans-Hex-2-enoyl-[acp]. (3R)-3-Hydroxyhexanoyl-[acyl-carrier protein] <=> trans-Hex-2-enoyl-[acp] + H2O (R04954, EC 4.2.1.59). Catalysed by 3-hydroxyacyl-[acyl-carrier protein] dehydratase / trans-2-decenoyl-[acyl-carrier protein] isomerase: fabA; 3-hydroxyacyl-[acyl-carrier-protein] dehydratase: fabZ.
(8) trans-Hex-2-enoyl-[acp] <=> Hexanoyl-[acp]. Hexanoyl-[acp] + NAD+ <=> trans-Hex-2-enoyl-[acp] + NADH + H+ (R04955, EC 1.3.1.9). Catalysed by enoyl-[acyl-carrier protein] reductase I: fabI. Alternatively: Hexanoyl-[acp] + NADP+ <=> trans-Hex-2-enoyl-[acp] + NADPH + H+ (R04956, EC 1.3.1.10). Catalysed by enoyl-[acyl-carrier protein] reductase I: fabI.
(9) Hexanoyl-[acp] + Malonyl-[acyl-carrier protein] <=> 3-Oxooctanoyl-[acp]. Hexanoyl-[acp] + Malonyl-[acyl-carrier protein] <=> 3-Oxooctanoyl-[acp] + CO2 + Acyl-carrier protein (R04957, EC 2.3.1.179, 2.3.1.41). Catalysed by 3-oxoacyl-[acyl-carrier-protein] synthase I: fabB; 3-oxoacyl-[acyl-carrier-protein] synthase II: fabF.
(10) 3-Oxooctanoyl-[acp] <=> (3R)-3-Hydroxyoctanoyl-[acyl-carrier protein]. (3R)-3-Hydroxyoctanoyl-[acyl-carrier protein] + NADP+ <=> 3-Oxooctanoyl-[acp] + NADPH + H+ (R04536, EC 1.1.1.100). Catalysed by 3-oxoacyl-[acyl-carrier protein] reductase: QYM18_02965, QYM18_11470, fabG.
(11) (3R)-3-Hydroxyoctanoyl-[acyl-carrier protein] <=> trans-Oct-2-enoyl-[acp]. (3R)-3-Hydroxyoctanoyl-[acyl-carrier protein] <=> trans-Oct-2-enoyl-[acp] + H2O (R04537, EC 4.2.1.59). Catalysed by 3-hydroxyacyl-[acyl-carrier protein] dehydratase / trans-2-decenoyl-[acyl-carrier protein] isomerase: fabA; 3-hydroxyacyl-[acyl-carrier-protein] dehydratase: fabZ.
(12) trans-Oct-2-enoyl-[acp] <=> Octanoyl-[acp]. Octanoyl-[acp] + NAD+ <=> trans-Oct-2-enoyl-[acp] + NADH + H+ (R04958, EC 1.3.1.9). Catalysed by enoyl-[acyl-carrier protein] reductase I: fabI. Alternatively: Octanoyl-[acp] + NADP+ <=> trans-Oct-2-enoyl-[acp] + NADPH + H+ (R04959, EC 1.3.1.10). Catalysed by enoyl-[acyl-carrier protein] reductase I: fabI.
(13) Octanoyl-[acp] + Malonyl-[acyl-carrier protein] <=> 3-Oxodecanoyl-[acp]. Octanoyl-[acp] + Malonyl-[acyl-carrier protein] <=> 3-Oxodecanoyl-[acp] + CO2 + Acyl-carrier protein (R04960, EC 2.3.1.179, 2.3.1.41). Catalysed by 3-oxoacyl-[acyl-carrier-protein] synthase I: fabB; 3-oxoacyl-[acyl-carrier-protein] synthase II: fabF.
(14) 3-Oxodecanoyl-[acp] <=> (3R)-3-Hydroxydecanoyl-[acyl-carrier protein]. (3R)-3-Hydroxydecanoyl-[acyl-carrier protein] + NADP+ <=> 3-Oxodecanoyl-[acp] + NADPH (R04534, EC 1.1.1.100). Catalysed by 3-oxoacyl-[acyl-carrier protein] reductase: QYM18_02965, QYM18_11470, fabG.
(15) (3R)-3-Hydroxydecanoyl-[acyl-carrier protein] <=> trans-Dec-2-enoyl-[acp]. (3R)-3-Hydroxydecanoyl-[acyl-carrier protein] <=> trans-Dec-2-enoyl-[acp] + H2O (R04535, EC 4.2.1.59). Catalysed by 3-hydroxyacyl-[acyl-carrier protein] dehydratase / trans-2-decenoyl-[acyl-carrier protein] isomerase: fabA; 3-hydroxyacyl-[acyl-carrier-protein] dehydratase: fabZ.
(16) trans-Dec-2-enoyl-[acp] <=> Decanoyl-[acp]. Decanoyl-[acp] + NAD+ <=> trans-Dec-2-enoyl-[acp] + NADH + H+ (R04961, EC 1.3.1.9). Catalysed by enoyl-[acyl-carrier protein] reductase I: fabI. Alternatively: Decanoyl-[acp] + NADP+ <=> trans-Dec-2-enoyl-[acp] + NADPH + H+ (R04962, EC 1.3.1.10). Catalysed by enoyl-[acyl-carrier protein] reductase I: fabI.
(17) Decanoyl-[acp] + Malonyl-[acyl-carrier protein] <=> 3-Oxododecanoyl-[acp]. Decanoyl-[acp] + Malonyl-[acyl-carrier protein] <=> 3-Oxododecanoyl-[acp] + CO2 + Acyl-carrier protein (R04963, EC 2.3.1.179, 2.3.1.41). Catalysed by 3-oxoacyl-[acyl-carrier-protein] synthase I: fabB; 3-oxoacyl-[acyl-carrier-protein] synthase II: fabF.
(18) 3-Oxododecanoyl-[acp] <=> (3R)-3-Hydroxydodecanoyl-[acyl-carrier protein]. (3R)-3-Hydroxydodecanoyl-[acyl-carrier protein] + NADP+ <=> 3-Oxododecanoyl-[acp] + NADPH + H+ (R04964, EC 1.1.1.100). Catalysed by 3-oxoacyl-[acyl-carrier protein] reductase: QYM18_02965, QYM18_11470, fabG.
(19) (3R)-3-Hydroxydodecanoyl-[acyl-carrier protein] <=> trans-Dodec-2-enoyl-[acp]. (3R)-3-Hydroxydodecanoyl-[acyl-carrier protein] <=> trans-Dodec-2-enoyl-[acp] + H2O (R04965, EC 4.2.1.59). Catalysed by 3-hydroxyacyl-[acyl-carrier protein] dehydratase / trans-2-decenoyl-[acyl-carrier protein] isomerase: fabA; 3-hydroxyacyl-[acyl-carrier-protein] dehydratase: fabZ.
(20) trans-Dodec-2-enoyl-[acp] <=> Dodecanoyl-[acyl-carrier protein]. Dodecanoyl-[acyl-carrier protein] + NAD+ <=> trans-Dodec-2-enoyl-[acp] + NADH + H+ (R04724, EC 1.3.1.9). Catalysed by enoyl-[acyl-carrier protein] reductase I: fabI. Alternatively: Dodecanoyl-[acyl-carrier protein] + NADP+ <=> trans-Dodec-2-enoyl-[acp] + NADPH + H+ (R04725, EC 1.3.1.10). Catalysed by enoyl-[acyl-carrier protein] reductase I: fabI.
(21) Dodecanoyl-[acyl-carrier protein] + Malonyl-[acyl-carrier protein] <=> 3-Oxotetradecanoyl-[acp]. Dodecanoyl-[acyl-carrier protein] + Malonyl-[acyl-carrier protein] <=> 3-Oxotetradecanoyl-[acp] + CO2 + Acyl-carrier protein (R04726, EC 2.3.1.179, 2.3.1.41). Catalysed by 3-oxoacyl-[acyl-carrier-protein] synthase I: fabB; 3-oxoacyl-[acyl-carrier-protein] synthase II: fabF.
(22) 3-Oxotetradecanoyl-[acp] <=> (3R)-3-Hydroxytetradecanoyl-[acyl-carrier protein]. (3R)-3-Hydroxytetradecanoyl-[acyl-carrier protein] + NADP+ <=> 3-Oxotetradecanoyl-[acp] + NADPH + H+ (R04566, EC 1.1.1.100). Catalysed by 3-oxoacyl-[acyl-carrier protein] reductase: QYM18_02965, QYM18_11470, fabG.
(23) (3R)-3-Hydroxytetradecanoyl-[acyl-carrier protein] <=> trans-Tetradec-2-enoyl-[acp]. (3R)-3-Hydroxytetradecanoyl-[acyl-carrier protein] <=> trans-Tetradec-2-enoyl-[acp] + H2O (R04568, EC 4.2.1.59). Catalysed by 3-hydroxyacyl-[acyl-carrier protein] dehydratase / trans-2-decenoyl-[acyl-carrier protein] isomerase: fabA; 3-hydroxyacyl-[acyl-carrier-protein] dehydratase: fabZ.
(24) trans-Tetradec-2-enoyl-[acp] <=> Tetradecanoyl-[acp]. Tetradecanoyl-[acp] + NAD+ <=> trans-Tetradec-2-enoyl-[acp] + NADH + H+ (R04966, EC 1.3.1.9). Catalysed by enoyl-[acyl-carrier protein] reductase I: fabI. Alternatively: Tetradecanoyl-[acp] + NADP+ <=> trans-Tetradec-2-enoyl-[acp] + NADPH + H+ (R04967, EC 1.3.1.10). Catalysed by enoyl-[acyl-carrier protein] reductase I: fabI.
(25) Tetradecanoyl-[acp] + Malonyl-[acyl-carrier protein] <=> 3-Oxohexadecanoyl-[acp]. Tetradecanoyl-[acp] + Malonyl-[acyl-carrier protein] <=> 3-Oxohexadecanoyl-[acp] + CO2 + Acyl-carrier protein (R04968, EC 2.3.1.179, 2.3.1.41). Catalysed by 3-oxoacyl-[acyl-carrier-protein] synthase I: fabB; 3-oxoacyl-[acyl-carrier-protein] synthase II: fabF.
(26) 3-Oxohexadecanoyl-[acp] <=> (3R)-3-Hydroxypalmitoyl-[acyl-carrier protein]. (3R)-3-Hydroxypalmitoyl-[acyl-carrier protein] + NADP+ <=> 3-Oxohexadecanoyl-[acp] + NADPH + H+ (R04543, EC 1.1.1.100). Catalysed by 3-oxoacyl-[acyl-carrier protein] reductase: QYM18_02965, QYM18_11470, fabG.
(27) (3R)-3-Hydroxypalmitoyl-[acyl-carrier protein] <=> trans-Hexadec-2-enoyl-[acp]. (3R)-3-Hydroxypalmitoyl-[acyl-carrier protein] <=> trans-Hexadec-2-enoyl-[acp] + H2O (R04544, EC 4.2.1.59). Catalysed by 3-hydroxyacyl-[acyl-carrier protein] dehydratase / trans-2-decenoyl-[acyl-carrier protein] isomerase: fabA; 3-hydroxyacyl-[acyl-carrier-protein] dehydratase: fabZ.
(28) trans-Hexadec-2-enoyl-[acp] <=> Hexadecanoyl-[acp]. Hexadecanoyl-[acp] + NAD+ <=> trans-Hexadec-2-enoyl-[acp] + NADH + H+ (R04969, EC 1.3.1.9). Catalysed by enoyl-[acyl-carrier protein] reductase I: fabI. Alternatively: Hexadecanoyl-[acp] + NADP+ <=> trans-Hexadec-2-enoyl-[acp] + NADPH + H+ (R04970, EC 1.3.1.10). Catalysed by enoyl-[acyl-carrier protein] reductase I: fabI.

## beta-Oxidation (module M00087, complete in this genome)
(1) Palmitoyl-CoA <=> trans-Hexadec-2-enoyl-CoA. Palmitoyl-CoA + FAD <=> trans-Hexadec-2-enoyl-CoA + FADH2 (R01279, EC 1.3.8.7, 1.3.8.8, 1.3.99.-). Catalysed by acyl-CoA dehydrogenase: QYM18_00110, QYM18_10635, QYM18_17990, QYM18_18645; long-chain-acyl-CoA dehydrogenase: QYM18_12325, QYM18_23475; acyl-CoA dehydrogenase: QYM18_22040.
(2) trans-Hexadec-2-enoyl-CoA <=> (S)-3-Hydroxyhexadecanoyl-CoA. (S)-3-Hydroxyhexadecanoyl-CoA <=> trans-Hexadec-2-enoyl-CoA + H2O (R04738, EC 4.2.1.17). Catalysed by 3-hydroxyacyl-CoA dehydrogenase / enoyl-CoA hydratase / 3-hydroxybutyryl-CoA epimerase: QYM18_18225; 3-hydroxyacyl-CoA dehydrogenase / enoyl-CoA hydratase / 3-hydroxybutyryl-CoA epimerase / enoyl-CoA isomerase: fadB (QYM18_15690).
(3) (S)-3-Hydroxyhexadecanoyl-CoA <=> 3-Oxopalmitoyl-CoA. (S)-3-Hydroxyhexadecanoyl-CoA + NAD+ <=> 3-Oxopalmitoyl-CoA + NADH + H+ (R04737, EC 1.1.1.35). Catalysed by 3-hydroxyacyl-CoA dehydrogenase / enoyl-CoA hydratase / 3-hydroxybutyryl-CoA epimerase: QYM18_18225; 3-hydroxyacyl-CoA dehydrogenase / enoyl-CoA hydratase / 3-hydroxybutyryl-CoA epimerase / enoyl-CoA isomerase: fadB.
(4) 3-Oxopalmitoyl-CoA <=> Tetradecanoyl-CoA + Acetyl-CoA. Tetradecanoyl-CoA + Acetyl-CoA <=> CoA + 3-Oxopalmitoyl-CoA (R03991, EC 2.3.1.16). Catalysed by acetyl-CoA acyltransferase: QYM18_00700, fadA (QYM18_15695).
(5) Tetradecanoyl-CoA <=> trans-Tetradec-2-enoyl-CoA. Tetradecanoyl-CoA + FAD <=> trans-Tetradec-2-enoyl-CoA + FADH2 (R03990, EC 1.3.8.7, 1.3.8.8, 1.3.99.-). Catalysed by acyl-CoA dehydrogenase: QYM18_00110, QYM18_10635, QYM18_17990, QYM18_18645; long-chain-acyl-CoA dehydrogenase: QYM18_12325, QYM18_23475; acyl-CoA dehydrogenase: QYM18_22040.
(6) trans-Tetradec-2-enoyl-CoA <=> (S)-3-Hydroxytetradecanoyl-CoA. (S)-3-Hydroxytetradecanoyl-CoA <=> trans-Tetradec-2-enoyl-CoA + H2O (R04740, EC 4.2.1.17). Catalysed by 3-hydroxyacyl-CoA dehydrogenase / enoyl-CoA hydratase / 3-hydroxybutyryl-CoA epimerase: QYM18_18225; 3-hydroxyacyl-CoA dehydrogenase / enoyl-CoA hydratase / 3-hydroxybutyryl-CoA epimerase / enoyl-CoA isomerase: fadB.
(7) (S)-3-Hydroxytetradecanoyl-CoA <=> 3-Oxotetradecanoyl-CoA. (S)-3-Hydroxytetradecanoyl-CoA + NAD+ <=> 3-Oxotetradecanoyl-CoA + NADH (R04739, EC 1.1.1.35). Catalysed by 3-hydroxyacyl-CoA dehydrogenase / enoyl-CoA hydratase / 3-hydroxybutyryl-CoA epimerase: QYM18_18225; 3-hydroxyacyl-CoA dehydrogenase / enoyl-CoA hydratase / 3-hydroxybutyryl-CoA epimerase / enoyl-CoA isomerase: fadB.
(8) 3-Oxotetradecanoyl-CoA <=> Lauroyl-CoA + Acetyl-CoA. Lauroyl-CoA + Acetyl-CoA <=> CoA + 3-Oxotetradecanoyl-CoA (R03858, EC 2.3.1.16). Catalysed by acetyl-CoA acyltransferase: QYM18_00700, fadA.
(9) Lauroyl-CoA <=> 2-trans-Dodecenoyl-CoA. Lauroyl-CoA + FAD <=> 2-trans-Dodecenoyl-CoA + FADH2 (R03857, EC 1.3.8.7, 1.3.8.8, 1.3.99.-). Catalysed by acyl-CoA dehydrogenase: QYM18_00110, QYM18_10635, QYM18_17990, QYM18_18645; long-chain-acyl-CoA dehydrogenase: QYM18_12325, QYM18_23475; acyl-CoA dehydrogenase: QYM18_22040.
(10) 2-trans-Dodecenoyl-CoA <=> (S)-3-Hydroxydodecanoyl-CoA. (S)-3-Hydroxydodecanoyl-CoA <=> 2-trans-Dodecenoyl-CoA + H2O (R04170, EC 4.2.1.17). Catalysed by 3-hydroxyacyl-CoA dehydrogenase / enoyl-CoA hydratase / 3-hydroxybutyryl-CoA epimerase: QYM18_18225; 3-hydroxyacyl-CoA dehydrogenase / enoyl-CoA hydratase / 3-hydroxybutyryl-CoA epimerase / enoyl-CoA isomerase: fadB.
(11) (S)-3-Hydroxydodecanoyl-CoA <=> 3-Oxododecanoyl-CoA. (S)-3-Hydroxydodecanoyl-CoA + NAD+ <=> 3-Oxododecanoyl-CoA + NADH + H+ (R04741, EC 1.1.1.35). Catalysed by 3-hydroxyacyl-CoA dehydrogenase / enoyl-CoA hydratase / 3-hydroxybutyryl-CoA epimerase: QYM18_18225; 3-hydroxyacyl-CoA dehydrogenase / enoyl-CoA hydratase / 3-hydroxybutyryl-CoA epimerase / enoyl-CoA isomerase: fadB.
(12) 3-Oxododecanoyl-CoA <=> Decanoyl-CoA + Acetyl-CoA. Decanoyl-CoA + Acetyl-CoA <=> CoA + 3-Oxododecanoyl-CoA (R04742, EC 2.3.1.16). Catalysed by acetyl-CoA acyltransferase: QYM18_00700, fadA.
(13) Decanoyl-CoA <=> trans-Dec-2-enoyl-CoA. Decanoyl-CoA + FAD <=> trans-Dec-2-enoyl-CoA + FADH2 (R04754, EC 1.3.8.7, 1.3.8.8, 1.3.99.-). Catalysed by acyl-CoA dehydrogenase: QYM18_00110, QYM18_10635, QYM18_17990, QYM18_18645; long-chain-acyl-CoA dehydrogenase: QYM18_12325, QYM18_23475; acyl-CoA dehydrogenase: QYM18_22040.
(14) trans-Dec-2-enoyl-CoA <=> (S)-Hydroxydecanoyl-CoA. (S)-Hydroxydecanoyl-CoA <=> trans-Dec-2-enoyl-CoA + H2O (R04744, EC 4.2.1.17). Catalysed by 3-hydroxyacyl-CoA dehydrogenase / enoyl-CoA hydratase / 3-hydroxybutyryl-CoA epimerase: QYM18_18225; 3-hydroxyacyl-CoA dehydrogenase / enoyl-CoA hydratase / 3-hydroxybutyryl-CoA epimerase / enoyl-CoA isomerase: fadB.
(15) (S)-Hydroxydecanoyl-CoA <=> 3-Oxodecanoyl-CoA. Reaction R04743. No gene is listed for this step.
(16) 3-Oxodecanoyl-CoA <=> Octanoyl-CoA + Acetyl-CoA. Octanoyl-CoA + Acetyl-CoA <=> CoA + 3-Oxodecanoyl-CoA (R03778, EC 2.3.1.16). Catalysed by acetyl-CoA acyltransferase: QYM18_00700, fadA.
(17) Octanoyl-CoA <=> trans-Oct-2-enoyl-CoA. Octanoyl-CoA + FAD <=> trans-Oct-2-enoyl-CoA + FADH2 (R03777, EC 1.3.8.7, 1.3.8.8, 1.3.99.-). Catalysed by acyl-CoA dehydrogenase: QYM18_00110, QYM18_10635, QYM18_17990, QYM18_18645; long-chain-acyl-CoA dehydrogenase: QYM18_12325, QYM18_23475; acyl-CoA dehydrogenase: QYM18_22040.
(18) trans-Oct-2-enoyl-CoA <=> (S)-3-Hydroxyoctanoyl-CoA. (S)-3-Hydroxyoctanoyl-CoA <=> trans-Oct-2-enoyl-CoA + H2O (R04746, EC 4.2.1.17). Catalysed by 3-hydroxyacyl-CoA dehydrogenase / enoyl-CoA hydratase / 3-hydroxybutyryl-CoA epimerase: QYM18_18225; 3-hydroxyacyl-CoA dehydrogenase / enoyl-CoA hydratase / 3-hydroxybutyryl-CoA epimerase / enoyl-CoA isomerase: fadB.
(19) (S)-3-Hydroxyoctanoyl-CoA <=> 3-Oxooctanoyl-CoA. (S)-3-Hydroxyoctanoyl-CoA + NAD+ <=> 3-Oxooctanoyl-CoA + NADH + H+ (R04745, EC 1.1.1.35). Catalysed by 3-hydroxyacyl-CoA dehydrogenase / enoyl-CoA hydratase / 3-hydroxybutyryl-CoA epimerase: QYM18_18225; 3-hydroxyacyl-CoA dehydrogenase / enoyl-CoA hydratase / 3-hydroxybutyryl-CoA epimerase / enoyl-CoA isomerase: fadB.
(20) 3-Oxooctanoyl-CoA <=> Hexanoyl-CoA + Acetyl-CoA. Hexanoyl-CoA + Acetyl-CoA <=> CoA + 3-Oxooctanoyl-CoA (R04747, EC 2.3.1.16). Catalysed by acetyl-CoA acyltransferase: QYM18_00700, fadA.
(21) Hexanoyl-CoA <=> trans-Hex-2-enoyl-CoA. Hexanoyl-CoA + FAD <=> trans-Hex-2-enoyl-CoA + FADH2 (R04751, EC 1.3.8.1, 1.3.8.7, 1.3.8.8, 1.3.99.-). Catalysed by butyryl-CoA dehydrogenase: QYM18_21190; acyl-CoA dehydrogenase: QYM18_00110, QYM18_10635, QYM18_17990, QYM18_18645; long-chain-acyl-CoA dehydrogenase: QYM18_12325, QYM18_23475; acyl-CoA dehydrogenase: QYM18_22040.
(22) trans-Hex-2-enoyl-CoA <=> (S)-Hydroxyhexanoyl-CoA. (S)-Hydroxyhexanoyl-CoA <=> trans-Hex-2-enoyl-CoA + H2O (R04749, EC 4.2.1.17). Catalysed by 3-hydroxyacyl-CoA dehydrogenase / enoyl-CoA hydratase / 3-hydroxybutyryl-CoA epimerase: QYM18_18225; 3-hydroxyacyl-CoA dehydrogenase / enoyl-CoA hydratase / 3-hydroxybutyryl-CoA epimerase / enoyl-CoA isomerase: fadB.
(23) (S)-Hydroxyhexanoyl-CoA <=> 3-Oxohexanoyl-CoA. (S)-Hydroxyhexanoyl-CoA + NAD+ <=> 3-Oxohexanoyl-CoA + NADH + H+ (R04748, EC 1.1.1.35). Catalysed by 3-hydroxyacyl-CoA dehydrogenase / enoyl-CoA hydratase / 3-hydroxybutyryl-CoA epimerase: QYM18_18225; 3-hydroxyacyl-CoA dehydrogenase / enoyl-CoA hydratase / 3-hydroxybutyryl-CoA epimerase / enoyl-CoA isomerase: fadB.
(24) 3-Oxohexanoyl-CoA <=> Butanoyl-CoA + Acetyl-CoA. Acetyl-CoA + Butanoyl-CoA <=> CoA + 3-Oxohexanoyl-CoA (R01177, EC 2.3.1.16, 2.3.1.9). Catalysed by acetyl-CoA C-acetyltransferase: QYM18_02850, QYM18_03730, QYM18_11475, QYM18_13410, QYM18_16585, QYM18_18220, QYM18_21195; acetyl-CoA acyltransferase: QYM18_00700, fadA.
(25) Butanoyl-CoA <=> Crotonoyl-CoA. Butanoyl-CoA + FAD <=> FADH2 + Crotonoyl-CoA (R01175, EC 1.3.8.1, 1.3.8.7, 1.3.99.-). Catalysed by butyryl-CoA dehydrogenase: QYM18_21190; acyl-CoA dehydrogenase: QYM18_00110, QYM18_10635, QYM18_17990, QYM18_18645; acyl-CoA dehydrogenase: QYM18_22040.
(26) Crotonoyl-CoA <=> (S)-3-Hydroxybutanoyl-CoA. (S)-3-Hydroxybutanoyl-CoA <=> Crotonoyl-CoA + H2O (R03026, EC 4.2.1.17). Catalysed by 3-hydroxyacyl-CoA dehydrogenase / enoyl-CoA hydratase / 3-hydroxybutyryl-CoA epimerase: QYM18_18225; 3-hydroxyacyl-CoA dehydrogenase / enoyl-CoA hydratase / 3-hydroxybutyryl-CoA epimerase / enoyl-CoA isomerase: fadB.
(27) (S)-3-Hydroxybutanoyl-CoA <=> Acetoacetyl-CoA. (S)-3-Hydroxybutanoyl-CoA + NAD+ <=> Acetoacetyl-CoA + NADH + H+ (R01975, EC 1.1.1.35). Catalysed by 3-hydroxyacyl-CoA dehydrogenase / enoyl-CoA hydratase / 3-hydroxybutyryl-CoA epimerase: QYM18_18225; 3-hydroxyacyl-CoA dehydrogenase / enoyl-CoA hydratase / 3-hydroxybutyryl-CoA epimerase / enoyl-CoA isomerase: fadB.
(28) Acetoacetyl-CoA <=> Acetyl-CoA. 2 Acetyl-CoA <=> CoA + Acetoacetyl-CoA (R00238, EC 2.3.1.16, 2.3.1.9). Catalysed by acetyl-CoA C-acetyltransferase: QYM18_02850, QYM18_03730, QYM18_11475, QYM18_13410, QYM18_16585, QYM18_18220, QYM18_21195; acetyl-CoA acyltransferase: QYM18_00700, fadA.

## De novo purine biosynthesis, PRPP + glutamine => IMP (module M00048, complete in this genome)
(1) 5-Phospho-alpha-D-ribose 1-diphosphate + L-Glutamine <=> 5-Phosphoribosylamine. 5-Phosphoribosylamine + Diphosphate + L-Glutamate <=> L-Glutamine + 5-Phospho-alpha-D-ribose 1-diphosphate + H2O (R01072, EC 2.4.2.14). Catalysed by amidophosphoribosyltransferase: purF (QYM18_17590).
(2) 5-Phosphoribosylamine <=> 5'-Phosphoribosylglycinamide. ATP + 5-Phosphoribosylamine + Glycine <=> ADP + Orthophosphate + 5'-Phosphoribosylglycinamide (R04144, EC 6.3.4.13). Catalysed by phosphoribosylamine---glycine ligase: purD (QYM18_11300).
(3) 5'-Phosphoribosylglycinamide <=> 5'-Phosphoribosyl-N-formylglycinamide. 10-Formyltetrahydrofolate + 5'-Phosphoribosylglycinamide <=> Tetrahydrofolate + 5'-Phosphoribosyl-N-formylglycinamide (R04325, EC 2.1.2.2). Catalysed by phosphoribosylglycinamide formyltransferase 1: purN (QYM18_23580). Alternatively: Formate + ATP + 5'-Phosphoribosylglycinamide <=> ADP + Orthophosphate + 5'-Phosphoribosyl-N-formylglycinamide (R06974, EC 6.3.1.21). Catalysed by phosphoribosylglycinamide formyltransferase 2: purT (QYM18_01600).
(4) 5'-Phosphoribosyl-N-formylglycinamide <=> 2-(Formamido)-N1-(5'-phosphoribosyl)acetamidine. ATP + 5'-Phosphoribosyl-N-formylglycinamide + L-Glutamine + H2O <=> ADP + Orthophosphate + 2-(Formamido)-N1-(5'-phosphoribosyl)acetamidine + L-Glutamate (R04463, EC 6.3.5.3). Catalysed by phosphoribosylformylglycinamidine synthase: purL (QYM18_01640).
(5) 2-(Formamido)-N1-(5'-phosphoribosyl)acetamidine <=> Aminoimidazole ribotide. ATP + 2-(Formamido)-N1-(5'-phosphoribosyl)acetamidine <=> ADP + Orthophosphate + Aminoimidazole ribotide (R04208, EC 6.3.3.1). Catalysed by phosphoribosylformylglycinamidine cyclo-ligase: purM (QYM18_23575).
(6) Aminoimidazole ribotide <=> 5-Carboxyamino-1-(5-phospho-D-ribosyl)imidazole. ATP + Aminoimidazole ribotide + HCO3- <=> ADP + Orthophosphate + 5-Carboxyamino-1-(5-phospho-D-ribosyl)imidazole (R07404, EC 6.3.4.18). Catalysed by 5-(carboxyamino)imidazole ribonucleotide synthase: QYM18_08180.
(7) 5-Carboxyamino-1-(5-phospho-D-ribosyl)imidazole <=> 1-(5-Phospho-D-ribosyl)-5-amino-4-imidazolecarboxylate (R07405, EC 5.4.99.18). Catalysed by 5-(carboxyamino)imidazole ribonucleotide mutase: purE (QYM18_08185).
(8) 1-(5-Phospho-D-ribosyl)-5-amino-4-imidazolecarboxylate <=> 1-(5'-Phosphoribosyl)-5-amino-4-(N-succinocarboxamide)-imidazole. ATP + 1-(5-Phospho-D-ribosyl)-5-amino-4-imidazolecarboxylate + L-Aspartate <=> ADP + Orthophosphate + 1-(5'-Phosphoribosyl)-5-amino-4-(N-succinocarboxamide)-imidazole (R04591, EC 6.3.2.6). Catalysed by phosphoribosylaminoimidazole-succinocarboxamide synthase: QYM18_23115.
(9) 1-(5'-Phosphoribosyl)-5-amino-4-(N-succinocarboxamide)-imidazole <=> 1-(5'-Phosphoribosyl)-5-amino-4-imidazolecarboxamide. 1-(5'-Phosphoribosyl)-5-amino-4-(N-succinocarboxamide)-imidazole <=> Fumarate + 1-(5'-Phosphoribosyl)-5-amino-4-imidazolecarboxamide (R04559, EC 4.3.2.2). Catalysed by adenylosuccinate lyase: purB (QYM18_18820).
(10) 1-(5'-Phosphoribosyl)-5-amino-4-imidazolecarboxamide <=> 1-(5'-Phosphoribosyl)-5-formamido-4-imidazolecarboxamide. 10-Formyltetrahydrofolate + 1-(5'-Phosphoribosyl)-5-amino-4-imidazolecarboxamide <=> Tetrahydrofolate + 1-(5'-Phosphoribosyl)-5-formamido-4-imidazolecarboxamide (R04560, EC 2.1.2.3). Catalysed by phosphoribosylaminoimidazolecarboxamide formyltransferase / IMP cyclohydrolase: purH (QYM18_11305).
(11) 1-(5'-Phosphoribosyl)-5-formamido-4-imidazolecarboxamide <=> IMP. IMP + H2O <=> 1-(5'-Phosphoribosyl)-5-formamido-4-imidazolecarboxamide (R01127, EC 3.5.4.10). Catalysed by phosphoribosylaminoimidazolecarboxamide formyltransferase / IMP cyclohydrolase: purH.

## Citrate cycle (TCA cycle, Krebs cycle) (module M00009, complete in this genome)
(1) Acetyl-CoA + Oxaloacetate <=> Citrate. Citrate + CoA <=> Acetyl-CoA + H2O + Oxaloacetate (R00351, EC 2.3.3.1, 2.3.3.5). Catalysed by citrate synthase: gltA (QYM18_20855); 2-methylcitrate synthase: prpC (QYM18_20635).
(2) Citrate <=> Isocitrate. Citrate <=> cis-Aconitate + H2O (R01325, EC 4.2.1.3). Catalysed by aconitate hydratase: acnA (QYM18_22130); aconitate hydratase 2 / 2-methylisocitrate dehydratase: acnB (QYM18_18295). Then: Isocitrate <=> cis-Aconitate + H2O (R01900, EC 4.2.1.3). Catalysed by aconitate hydratase: acnA; aconitate hydratase 2 / 2-methylisocitrate dehydratase: acnB. Alternatively: Citrate <=> Isocitrate (R01324, EC 4.2.1.3). Catalysed by aconitate hydratase: acnA; aconitate hydratase 2 / 2-methylisocitrate dehydratase: acnB.
(3) Isocitrate <=> 2-Oxoglutarate. Isocitrate + NADP+ <=> Oxalosuccinate + NADPH + H+ (R01899, EC 1.1.1.42). Catalysed by isocitrate dehydrogenase: QYM18_18870, icd (QYM18_18875). Then: Oxalosuccinate <=> 2-Oxoglutarate + CO2 (R00268, EC 1.1.1.42). Catalysed by isocitrate dehydrogenase: QYM18_18870, icd. Alternatively: Isocitrate + NADP+ <=> 2-Oxoglutarate + CO2 + NADPH + H+ (R00267, EC 1.1.1.42). Catalysed by isocitrate dehydrogenase: QYM18_18870, icd.
(4) 2-Oxoglutarate + Enzyme N6-(lipoyl)lysine => [Dihydrolipoyllysine-residue succinyltransferase] S-succinyldihydrolipoyllysine. 2-Oxoglutarate + Thiamin diphosphate <=> 3-Carboxy-1-hydroxypropyl-ThPP + CO2 (R00621, EC 1.2.4.2). Catalysed by 2-oxoglutarate dehydrogenase E1 component: QYM18_20830. Then: 3-Carboxy-1-hydroxypropyl-ThPP + Enzyme N6-(lipoyl)lysine <=> [Dihydrolipoyllysine-residue succinyltransferase] S-succinyldihydrolipoyllysine + Thiamin diphosphate (R03316, EC 1.2.4.2). Catalysed by 2-oxoglutarate dehydrogenase E1 component: QYM18_20830. Alternatively: 2-Oxoglutarate + Enzyme N6-(lipoyl)lysine <=> [Dihydrolipoyllysine-residue succinyltransferase] S-succinyldihydrolipoyllysine + CO2 (R01700, EC 1.2.4.2). Catalysed by 2-oxoglutarate dehydrogenase E1 component: QYM18_20830.
(5) [Dihydrolipoyllysine-residue succinyltransferase] S-succinyldihydrolipoyllysine => Succinyl-CoA + Enzyme N6-(dihydrolipoyl)lysine. Succinyl-CoA + Enzyme N6-(dihydrolipoyl)lysine <=> CoA + [Dihydrolipoyllysine-residue succinyltransferase] S-succinyldihydrolipoyllysine (R02570, EC 2.3.1.61). Catalysed by 2-oxoglutarate dehydrogenase E2 component (dihydrolipoamide succinyltransferase): odhB (QYM18_20825).
(6) Enzyme N6-(dihydrolipoyl)lysine <=> Enzyme N6-(lipoyl)lysine. Enzyme N6-(dihydrolipoyl)lysine + NAD+ <=> Enzyme N6-(lipoyl)lysine + NADH + H+ (R07618, EC 1.8.1.4). Catalysed by dihydrolipoyl dehydrogenase: lpdA (QYM18_13230), lpdA (QYM18_20820).
(7) Succinyl-CoA <=> Succinate. ATP + Succinate + CoA <=> ADP + Orthophosphate + Succinyl-CoA (R00405, EC 6.2.1.5). Catalysed by succinyl-CoA synthetase alpha subunit: sucD (QYM18_20810); succinyl-CoA synthetase beta subunit: sucC (QYM18_20815).
(8) Succinate <=> Fumarate. Quinone + Succinate <=> Hydroquinone + Fumarate (R02164, EC 1.3.5.1). Catalysed by succinate dehydrogenase flavoprotein subunit: sdhA (QYM18_20840); succinate dehydrogenase iron-sulfur subunit: QYM18_20835; succinate dehydrogenase cytochrome b subunit: sdhC (QYM18_20850); succinate dehydrogenase membrane anchor subunit: sdhD (QYM18_20845).
(9) Fumarate <=> (S)-Malate. (S)-Malate <=> Fumarate + H2O (R01082, EC 4.2.1.2). Catalysed by fumarate hydratase, class I: QYM18_00860; fumarate hydratase, class II: QYM18_12135, QYM18_16410.
(10) (S)-Malate <=> Oxaloacetate. (S)-Malate + Quinone <=> Oxaloacetate + Hydroquinone (R00361, EC 1.1.5.4). Catalysed by malate dehydrogenase (quinone): mqo (QYM18_02930), QYM18_24020.

## Valine/isoleucine biosynthesis, pyruvate => valine / 2-oxobutanoate => isoleucine (module M00019, complete in this genome)
(1) Pyruvate <=> (S)-2-Acetolactate. (S)-2-Acetolactate + CO2 <=> 2 Pyruvate (R00226, EC 2.2.1.6). Catalysed by acetolactate synthase I/II/III large subunit: QYM18_02365, QYM18_16990; acetolactate synthase I/III small subunit: ilvN (QYM18_02360).
(2) (S)-2-Acetolactate <=> 3-Hydroxy-3-methyl-2-oxobutanoic acid (R05071, EC 1.1.1.86). Catalysed by ketol-acid reductoisomerase: ilvC (QYM18_02350).
(3) 3-Hydroxy-3-methyl-2-oxobutanoic acid => (R)-2,3-Dihydroxy-3-methylbutanoate. (R)-2,3-Dihydroxy-3-methylbutanoate + NADP+ <=> 3-Hydroxy-3-methyl-2-oxobutanoic acid + NADPH + H+ (R04440, EC 1.1.1.86). Catalysed by ketol-acid reductoisomerase: ilvC.
  Alternative to steps 2-3: (S)-2-Acetolactate => (R)-2,3-Dihydroxy-3-methylbutanoate. (R)-2,3-Dihydroxy-3-methylbutanoate + NADP+ <=> (S)-2-Acetolactate + NADPH + H+ (R04439, EC 1.1.1.86). Catalysed by ketol-acid reductoisomerase: ilvC.
(4) (R)-2,3-Dihydroxy-3-methylbutanoate <=> 3-Methyl-2-oxobutanoic acid. (R)-2,3-Dihydroxy-3-methylbutanoate <=> 3-Methyl-2-oxobutanoic acid + H2O (R04441, EC 4.2.1.9). Catalysed by dihydroxy-acid dehydratase: ilvD (QYM18_05660).
(5) 3-Methyl-2-oxobutanoic acid <=> L-Valine. L-Valine + 2-Oxoglutarate <=> 3-Methyl-2-oxobutanoic acid + L-Glutamate (R01214, EC 2.6.1.42). Catalysed by branched-chain amino acid aminotransferase: QYM18_10530.
(6) New starting compound: 2-Oxobutanoate <=> (S)-2-Aceto-2-hydroxybutanoate. Pyruvate + 2-Oxobutanoate <=> (S)-2-Aceto-2-hydroxybutanoate + CO2 (R08648, EC 2.2.1.6). Catalysed by acetolactate synthase I/II/III large subunit: QYM18_02365, QYM18_16990; acetolactate synthase I/III small subunit: ilvN.
(7) (S)-2-Aceto-2-hydroxybutanoate <=> (R)-3-Hydroxy-3-methyl-2-oxopentanoate (R05069, EC 1.1.1.86). Catalysed by ketol-acid reductoisomerase: ilvC.
(8) (R)-3-Hydroxy-3-methyl-2-oxopentanoate => (R)-2,3-Dihydroxy-3-methylpentanoate. (R)-2,3-Dihydroxy-3-methylpentanoate + NADP+ <=> (R)-3-Hydroxy-3-methyl-2-oxopentanoate + NADPH + H+ (R05068, EC 1.1.1.86). Catalysed by ketol-acid reductoisomerase: ilvC.
(9) (R)-2,3-Dihydroxy-3-methylpentanoate <=> (S)-3-Methyl-2-oxopentanoic acid. (R)-2,3-Dihydroxy-3-methylpentanoate <=> (S)-3-Methyl-2-oxopentanoic acid + H2O (R05070, EC 4.2.1.9). Catalysed by dihydroxy-acid dehydratase: ilvD.
(10) (S)-3-Methyl-2-oxopentanoic acid <=> L-Isoleucine. L-Isoleucine + 2-Oxoglutarate <=> (S)-3-Methyl-2-oxopentanoic acid + L-Glutamate (R02199, EC 2.6.1.42). Catalysed by branched-chain amino acid aminotransferase: QYM18_10530.

## Heme biosynthesis, plants and bacteria, glutamate => heme (module M00121, complete in this genome)
(1) L-Glutamate <=> L-Glutamyl-tRNA(Glu). tRNA(Glu) + L-Glutamate + ATP <=> L-Glutamyl-tRNA(Glu) + Diphosphate + AMP (R05578, EC 6.1.1.17). Catalysed by glutamyl-tRNA synthetase: gltX (QYM18_17445).
(2) L-Glutamyl-tRNA(Glu) <=> (S)-4-Amino-5-oxopentanoate. L-Glutamyl-tRNA(Glu) + NADPH + H+ <=> (S)-4-Amino-5-oxopentanoate + tRNA(Glu) + NADP+ (R04109, EC 1.2.1.70). Catalysed by glutamyl-tRNA reductase: hemA (QYM18_13020).
(3) (S)-4-Amino-5-oxopentanoate <=> 5-Aminolevulinate. 5-Aminolevulinate <=> (S)-4-Amino-5-oxopentanoate (R02272, EC 5.4.3.8). Catalysed by glutamate-1-semialdehyde 2,1-aminomutase: hemL (QYM18_03505), QYM18_07260.
(4) 5-Aminolevulinate <=> Porphobilinogen. 2 5-Aminolevulinate <=> Porphobilinogen + 2 H2O (R00036, EC 4.2.1.24). Catalysed by porphobilinogen synthase: hemB (QYM18_09255).
(5) Porphobilinogen <=> Hydroxymethylbilane. 4 Porphobilinogen + H2O <=> Hydroxymethylbilane + 4 Ammonia (R00084, EC 2.5.1.61). Catalysed by hydroxymethylbilane synthase: hemC (QYM18_09155).
(6) Hydroxymethylbilane <=> Uroporphyrinogen III. Hydroxymethylbilane <=> Uroporphyrinogen III + H2O (R03165, EC 4.2.1.75). Catalysed by uroporphyrinogen-III synthase: QYM18_09160.
(7) Uroporphyrinogen III <=> Coproporphyrinogen III. Uroporphyrinogen III <=> Coproporphyrinogen III + 4 CO2 (R03197, EC 4.1.1.37). Catalysed by uroporphyrinogen decarboxylase: hemE (QYM18_10415).
(8) Coproporphyrinogen III <=> Protoporphyrinogen IX. Coproporphyrinogen III + Oxygen <=> Protoporphyrinogen IX + 2 CO2 + 2 H2O (R03220, EC 1.3.3.3). Catalysed by coproporphyrinogen III oxidase: hemF (QYM18_07905). Alternatively: Coproporphyrinogen III + 2 S-Adenosyl-L-methionine <=> Protoporphyrinogen IX + 2 CO2 + 2 L-Methionine + 2 5'-Deoxyadenosine (R06895, EC 1.3.98.3). Catalysed by oxygen-independent coproporphyrinogen III oxidase: hemN (QYM18_18120).
(9) Protoporphyrinogen IX <=> Protoporphyrin. Protoporphyrinogen IX + 3 Acceptor <=> Protoporphyrin + 3 Reduced acceptor (R12605, EC 1.3.99.-). Catalysed by protoporphyrinogen IX oxidase: hemJ (QYM18_04545), QYM18_20190.
(10) Protoporphyrin <=> Heme. Protoporphyrin + Fe2+ <=> Heme + 2 H+ (R00310, EC 4.98.1.1). Catalysed by protoporphyrin/coproporphyrin ferrochelatase: hemH (QYM18_13115).

## Lysine biosynthesis, succinyl-DAP pathway, aspartate => lysine (module M00016, complete in this genome)
(1) L-Aspartate <=> 4-Phospho-L-aspartate. ATP + L-Aspartate <=> ADP + 4-Phospho-L-aspartate (R00480, EC 2.7.2.4). Catalysed by aspartate kinase: QYM18_16255.
(2) 4-Phospho-L-aspartate <=> L-Aspartate 4-semialdehyde. L-Aspartate 4-semialdehyde + Orthophosphate + NADP+ <=> 4-Phospho-L-aspartate + NADPH + H+ (R02291, EC 1.2.1.11). Catalysed by aspartate-semialdehyde dehydrogenase: asd (QYM18_17545).
